bin_25_unicycler (gzampieri/coco_paper): Galactose metabolism
Organism: an organism or community that the file does not name
3 reactions.
The model file names no subsystems; reactions are grouped by the subsystem or pathway that their identifiers have in BiGG, VMH, KEGG or MetaCyc, so a group may be only a fragment of its pathway.

1. Galactose 1 phosphate uridylyltransferase, EC 2.7.7.64
   Alpha-D-Galactose 1-phosphate + H+ + UTP <=> Diphosphate + UDPgalactose  (cytosol)

2. Beta-glucuronidase (tryptophanyl)
   H2O + Tryptophanyl-beta-D-glucuronide => D-Glucuronate + H+ + L-Tryptophan  (cytosol)

3. Glucuronosyltransferase (tryptophanyl)
   L-Tryptophan + UDP-D-glucuronate <=> UDP + Tryptophanyl-beta-D-glucuronide  (cytosol)